bin_38 (msysbio/microbetag): Valine, leucine and isoleucine degradation
Organism: an organism or community that the file does not name
9 reactions and 12 genes.
The model file names no subsystems; reactions are grouped by the subsystem or pathway that their identifiers have in BiGG, VMH, KEGG or MetaCyc, so a group may be only a fragment of its pathway.

1. 2 Methylprop 2 enoyl CoA  2 Methylbut 2 enoyl CoA (ECOAH9ir), EC 4.2.1.17
   Trans-2-Methylbut-2-enoyl-CoA + H2O -> (S)-3-Hydroxy-2-methylbutyryl-CoA  (cytosol)
   Rhea 31119, 31120; KEGG R04204; MetaNetX MNXR97894

2. 3 hydroxyacyl CoA dehydrogenase  2 Methylacetoacetyl CoA (HACD9), EC 1.1.1.178, 1.1.1.35
   (S)-3-Hydroxy-2-methylbutyryl-CoA + NAD+ <-> 2-Methyl-3-acetoacetyl-CoA + H+ + NADH  (cytosol)
   Genes: scnpilot_p_inoc_scaffold_211_113918_116290__ or scnpilot_p_inoc_scaffold_211_50137_50907__ or scnpilot_p_inoc_scaffold_84_40959_41696__
   Rhea 13281, 13282; KEGG R04203; MetaNetX MNXR100550

3. 2-Methylacetyl-CoA thiolase (MACCOAT), EC 2.3.1.16, 2.3.1.9
   2-Methyl-3-acetoacetyl-CoA + CoA -> Acetyl-CoA + Propanoyl-CoA  (cytosol)
   Genes: scnpilot_p_inoc_scaffold_148_76018_77298__ or scnpilot_p_inoc_scaffold_211_116359_117567__
   Rhea 30719, 30720; KEGG R00927; MetaNetX MNXR95195

4. Methylcrotonoyl-CoA carboxylase (MCCC), EC 6.4.1.4
   3-Methylbut-2-enoyl-CoA + ATP + Bicarbonate -> 3-Methylglutaconyl-CoA + ADP + H+ + Phosphate  (cytosol)
   Genes: scnpilot_p_inoc_scaffold_43_267178_268866__ or (scnpilot_p_inoc_scaffold_43_267178_268866__ and scnpilot_p_inoc_scaffold_43_269228_271219__)
   KEGG R04138; MetaNetX MNXR101411

5. Methylglutaconyl-CoA hydratase (MGCH), EC 4.2.1.18
   3-Methylglutaconyl-CoA + H2O <-> Hydroxymethylglutaryl CoA  (cytosol)
   Genes: scnpilot_p_inoc_scaffold_211_47981_48778__
   MetaNetX MNXR101513

6. 2-oxoisovalerate dehydrogenase (acylating; 4-methyl-2-oxopentaoate) (OIVD1r), EC 1.2.1.25
   4-Methyl-2-oxopentanoate + CoA + NAD+ <-> CO2 + Isovaleryl-CoA + NADH  (cytosol)
   Genes: scnpilot_p_inoc_scaffold_211_167163_169454__ or scnpilot_p_inoc_scaffold_43_113892_115244__ or (scnpilot_p_inoc_scaffold_43_111270_112469__ and scnpilot_p_inoc_scaffold_43_112552_113538__ and scnpilot_p_inoc_scaffold_43_113892_115244__)
   Rhea 25177, 25178; KEGG R01651; MetaNetX MNXR102172

7. 2-oxoisovalerate dehydrogenase (acylating; 3-methyl-2-oxobutanoate) (OIVD2), EC 1.2.1.25
   3-Methyl-2-oxobutanoate + CoA + NAD+ -> CO2 + Isobutyryl-CoA + NADH  (cytosol)
   Genes: scnpilot_p_inoc_scaffold_211_167163_169454__ or scnpilot_p_inoc_scaffold_43_113892_115244__ or (scnpilot_p_inoc_scaffold_43_111270_112469__ and scnpilot_p_inoc_scaffold_43_112552_113538__ and scnpilot_p_inoc_scaffold_43_113892_115244__)
   Rhea 13997, 13998; KEGG R01210; MetaNetX MNXR102173

8. R02661 (FADE233)
   FAD + Isobutyryl-CoA <-> 2-Methylprop-2-enoyl-CoA + FADH2  (cytosol)

9. 2-oxoisovalerate dehydrogenase (acylating; 3-methyl-2-oxopentanoate) (OIVD3), EC 1.2.1.25
   (S)-3-Methyl-2-oxopentanoate + CoA + NAD+ -> 2-Methylbutanoyl-CoA + CO2 + NADH  (cytosol)
   Genes: scnpilot_p_inoc_scaffold_211_167163_169454__ or scnpilot_p_inoc_scaffold_43_113892_115244__ or (scnpilot_p_inoc_scaffold_43_111270_112469__ and scnpilot_p_inoc_scaffold_43_112552_113538__ and scnpilot_p_inoc_scaffold_43_113892_115244__)
   Rhea 30907, 30908; MetaNetX MNXR102174

Genes: scnpilot_p_inoc_scaffold_211_113918_116290__, scnpilot_p_inoc_scaffold_211_50137_50907__, scnpilot_p_inoc_scaffold_84_40959_41696__, scnpilot_p_inoc_scaffold_148_76018_77298__, scnpilot_p_inoc_scaffold_211_116359_117567__, scnpilot_p_inoc_scaffold_43_267178_268866__, scnpilot_p_inoc_scaffold_43_269228_271219__, scnpilot_p_inoc_scaffold_211_47981_48778__, scnpilot_p_inoc_scaffold_211_167163_169454__, scnpilot_p_inoc_scaffold_43_113892_115244__, scnpilot_p_inoc_scaffold_43_111270_112469__, scnpilot_p_inoc_scaffold_43_112552_113538__